Butirosin and neomycin biosynthesis in Gardnerella vaginalis (strain HMP9231)
Subsystem of Path2Models BMID000000142176, a genome-scale metabolic model of Gardnerella vaginalis (strain HMP9231). It holds 1 reaction and 1 gene.
The model assigns no subsystems; reactions are grouped by the KEGG pathway of their KEGG reaction, so a group may be only a fragment of its pathway. Arrows are two-way because the pipeline did not curate directions.

1. ATP:D-glucose 6-phosphotransferase, EC 2.7.1.1, 2.7.1.2
   H(+) + beta-D-glucose 6-phosphate(2-) + ADP <-> ATP + D-glucopyranose  (intracellular)
   Genes: HMPREF9231_0053
   KEGG R00299